One subsystem of BiGG (Jingyi-Cai/OptME), a genome-scale metabolic model of an organism or community that the file does not name: 25 reactions.
The model file names no subsystems; reactions are grouped by the subsystem or pathway that their identifiers have in BiGG, VMH, KEGG or MetaCyc, so a group may be only a fragment of its pathway.

1. Adenosylcobinamide-phosphate synthase, EC 6.3.1.10
   Adenosyl-cobyric acid + 1-Aminopropan-2-ol + ATP => Adenosyl cobinamide + ADP + H+ + Phosphate  (cytosol)

2. Adenosylcobinamide-phosphate synthase, EC 6.3.1.10
   Adenosyl-cobyric acid + D-1-Aminopropan-2-ol O-phosphate + ATP => Adenosyl cobinamide phosphate + ADP + H+ + Phosphate  (cytosol)

3. Phosphopantothenate-cysteine ligase, EC 6.3.2.5
   D-4'-Phosphopantothenate + CTP + L-Cysteine => N-((R)-4-Phosphopantothenoyl)-L-cysteine + CDP + H+ + Phosphate  (cytosol)

4. Hydroxymethylpyrimidine kinase (GTP)
   4-Amino-5-hydroxymethyl-2-methylpyrimidine + GTP => 4-Amino-2-methyl-5-phosphomethylpyrimidine + GDP + H+  (cytosol)

5. Precorrin-6Y C5,15-methyltransferase (decarboxylating), EC 2.1.1.132
   2 S-Adenosyl-L-methionine + Cobalt-dihydro-precorrin 6 => 2 S-Adenosyl-L-homocysteine + CO2 + Cobalt-precorrin 8 + H+  (cytosol)

6. Precorrin-8X methylmutase, EC 5.4.99.60
   Cobalt-precorrin 8 <=> Cobyrinate  (cytosol)

7. Cob(II)yrinate a,c-diamide synthase (glutamine-hydrolysing)
   2 ATP + Cobyrinate + 2 L-Glutamine + H2O => 2 ADP + Cob(II)yrinate a,c diamide + 2 L-Glutamate + H+ + Diphosphate  (cytosol)

8. Cob(II)yrinic acid a,c-diamide reductase
   2 Cob(II)yrinate a,c diamide + NADH => 2 Cob(I)yrinate a,c diamide + H+ + NAD+  (cytosol)

9. Acyl Carrier Protein Synthase, EC 3, 3.6.1.-
   CoA + H2O => 2 H+ + Pantetheine 4'-phosphate + Adenosine 3',5'-bisphosphate  (cytosol)

10. Hydroxymethylpyrimidine kinase (UTP)
   4-Amino-5-hydroxymethyl-2-methylpyrimidine + UTP => 4-Amino-2-methyl-5-phosphomethylpyrimidine + H+ + UDP  (cytosol)

11. Hydroxymethylpyrimidine kinase (CTP)
   4-Amino-5-hydroxymethyl-2-methylpyrimidine + CTP => 4-Amino-2-methyl-5-phosphomethylpyrimidine + CDP + H+  (cytosol)

12. Precorrin-4 C11-methyltransferase, EC 2.1.1.133
   S-Adenosyl-L-methionine + Cobalt-precorrin 4 => S-Adenosyl-L-homocysteine + Cobalt-precorrin 5 + H+  (cytosol)

13. Precorrin-5 C1-methyltransferase, EC 2.1.1.-
   S-Adenosyl-L-methionine + Cobalt-precorrin 5 + H2O => Acetaldehyde + S-Adenosyl-L-homocysteine + Cobalt-precorrin 6 + H+  (cytosol)

14. Sirohydrochlorin cobaltochelatase, EC 4.99.1.3
   Co2+ + Dihydrosirohydrochlorin => Cobalt-precorrin-2 + 3 H+  (cytosol)

15. 5-hydroxybenzimidazole synthase
   5-amino-1-(5-phospho-D-ribosyl)imidazole => 5-hydroxybenzimidazole + Formate + Ammonium + Phosphate  (cytosol)

16. 5-hydroxybenzimidazole methyltransferase
   5-hydroxybenzimidazole + 2 S-Adenosyl-L-methionine + NADPH => 2 S-Adenosyl-L-homocysteine + 5,6-Dimethylbenzimidazole + H2O + H+ + NADP+  (cytosol)

17. Futalosine synthase
   Chorismate + H+ + IMP + Phosphoenolpyruvate => CO2 + Futalosine + 2 Phosphate + Pyruvate  (cytosol)

18. Futalosine hydrolase, EC 3.2.2.26
   Futalosine + H2O => De-hypoxanthine futalosine + Hypoxanthine  (cytosol)

19. Dehypoxanthinylfutalosine cyclase
   2 S-Adenosyl-L-methionine + De-hypoxanthine futalosine + 2 Flavodoxin reduced => Cyclic de-hypoxanthine futalosine + 2 5'-Deoxyadenosine + 2 Flavodoxin semi oxidized + 2 L-Methionine  (cytosol)

20. 1,4-dihydroxy-6-naphthoate synthase
   Cyclic de-hypoxanthine futalosine => 1,4-Dihydroxy-2-naphthoate + D-Glyceraldehyde  (cytosol)

21. 5,10-methylenetetrahydrofolate reductase (FADH2), EC 1.7.99.5
   FADH2 + H+ + 5,10-Methylenetetrahydrofolate => 5-Methyltetrahydrofolate + FAD  (cytosol)

22. Protoporphyrinogen oxidase (anaerobic, FAD)
   3 FAD + Protoporphyrinogen IX => 3 FADH2 + Protoporphyrin  (cytosol)

23. Oxygen Independent coproporphyrinogen-III oxidase
   2 S-Adenosyl-L-methionine + Coproporphyrinogen III + 2 Ferredoxin (oxidized form 4:2) + 2 NADPH => 2 CO2 + 2 5'-Deoxyadenosine + 2 Ferredoxin (reduced form 4:2) + 2 H+ + 2 L-Methionine + 2 NADP+ + Protoporphyrinogen IX  (cytosol)

24. 2C-methyl-D-erythritol 2,4 cyclodiphosphate dehydratase
   2-C-methyl-D-erythritol 2,4-cyclodiphosphate + Ferredoxin (reduced form 4:2) + H+ => Ferredoxin (oxidized form 4:2) + 1-hydroxy-2-methyl-2-(E)-butenyl 4-diphosphate + H2O  (cytosol)

25. Protoporphyrinogen oxidase (anaerobic, menaquinone)
   3 Menaquinone 8 + Protoporphyrinogen IX => 3 Menaquinol 8 + Protoporphyrin  (cytosol)

Subsystem: Vitamins and Cofactor Biosynthesis